Threonine and Lysine Metabolism in Buchnera aphidicola str. APS (Acyrthosiphon pisum)
Subsystem of Buchnera_aphidicola_str._APS_(Acyrthosiphon_pisum)_SEED_model (dengxiao01/model_contorl), a genome-scale metabolic model of Buchnera aphidicola str. APS (Acyrthosiphon pisum). It holds 12 reactions and 11 genes.
The model file names no subsystems; reactions are grouped by the subsystem or pathway that their identifiers have in BiGG, VMH, KEGG or MetaCyc, so a group may be only a fragment of its pathway.

- O-phospho-L-homoserine + H(+) + ADP <=> L-homoserine + ATP in the cytoplasm. mnxr100737c3 (EC 2.7.1.39), encoded by peg.192.
- O-phospho-L-homoserine + H2O => L-threonine + phosphate in the cytoplasm. mnxr104846c3 (EC 4.2.3.1, 4.2.99.2), encoded by peg.191.
- H(+) + meso-2,6-diaminoheptanedioate => L-lysine + CO2 in the cytoplasm. mnxr190874c3 (EC 4.1.1.20), encoded by peg.418.
- (2S)-2-amino-3-oxobutanoate + H(+) => aminoacetone + CO2 in the cytoplasm. mnxr95851c3 (EC 1.1.1.381), spontaneous (no gene).
- L-aspartate + ATP <=> 4-phospho-L-aspartate + ADP in the cytoplasm. mnxr96085c3 (EC 2.7.2.4), encoded by peg.193.
- 4-phospho-L-aspartate + H(+) + NADPH => L-aspartate 4-semialdehyde + NADP(+) + phosphate in the cytoplasm. mnxr96039c3 (EC 1.2.1.11), encoded by peg.428.
- pyruvate + L-aspartate 4-semialdehyde => H(+) + (S)-2,3-dihydrodipicolinate + 2 H2O in the cytoplasm. mnxr125801c3 (EC 4.2.1.52, 4.3.3.7), encoded by peg.97.
- H(+) + NADPH + (S)-2,3-dihydrodipicolinate <=> (S)-2,3,4,5-tetrahydrodipicolinate + NADP(+) in the cytoplasm. mnxr134418c3 (EC 1.17.1.8, 1.3.1.26), encoded by peg.146.
- succinyl-CoA + (S)-2,3,4,5-tetrahydrodipicolinate + H2O <=> (S)-2-succinylamino-6-oxoheptanedioate + CoA in the cytoplasm. mnxr188900c3 (EC 2.3.1.117), encoded by peg.226.
- (S)-2-succinylamino-6-oxoheptanedioate + L-glutamate <=> 2-oxoglutarate + N-succinyl-(2S,6S)-2,6-diaminoheptanedioate in the cytoplasm. mnxr104301c3 (EC 2.6.1.17), encoded by peg.509.
- succinate + (2S,6S)-2,6-diaminoheptanedioate <=> N-succinyl-(2S,6S)-2,6-diaminoheptanedioate + H2O in the cytoplasm. mnxr104300c3 (EC 3.5.1.18), encoded by peg.96.
- meso-2,6-diaminoheptanedioate <=> (2S,6S)-2,6-diaminoheptanedioate in the cytoplasm. mnxr97143c3 (EC 5.1.1.7), encoded by peg.560.